DrugDeletion (sysbiolux/ISB705MetabolicNetworkModeling): Triacylglycerol synthesis
Organism: Homo sapiens
4 reactions and 9 genes.

1. Phosphatidic Acid Phosphatase, EC 3.1.3.4
   H2O + Phosphatidate => Orthophosphate + Diglyceride  (cytosol)
   Genes: PLPP2 or PLPP1 or PLPP3 or PLPP1
   Note: carbonyl and extra H balanced in R group NJ

2. Diacylglycerol Acyltransferase, EC 1.14.19.1
   R Total 3 Coenzyme A + Diglyceride => CoA + Triglyceride  (cytosol)
   Genes: DGAT1 or DGAT2
   Evidence: PMID 11481335
   Note: FULLR corresponds to acyl/R groups in texts. NJ

3. Lipase, EC 3.1.1.3
   H2O + Triglyceride => H+ + R Total 3 Position + Diglyceride  (cytosol)
   Genes: LPL or LIPC or CEL or PNPLA3
   Evidence: PMID 1969408
   Note: carbonyl and extra H accounted for in R group NJ

4. Lipase, EC 3.1.1.3
   H2O + Diglyceride => H+ + R Total + Monoacylglycerol 2  (cytosol)
   Genes: LPL or CEL
   Evidence: PMID 1969408
   Note: FULLR corresponds to acyl/R groups in texts. NJ